One subsystem of 1008457.3 (emmamglass/ProbioticsAndWomensHealth), a genome-scale metabolic model of Myroides injenensis M09-0166: 10 reactions and 11 genes.
The model file names no subsystems; reactions are grouped by the subsystem or pathway that their identifiers have in BiGG, VMH, KEGG or MetaCyc, so a group may be only a fragment of its pathway.
Identifiers like myr:MYRA21_2349 are KEGG genes, often of other species, which seem to stand in for this genome's matching genes.

reaction | equation | compartment | EC | gene rule | PMID
(5-Glutamyl)-peptide:amino-acid 5-glutamyltransferase | R-S-Glutathione + H2O <-> R-S-Cysteinylglycine + L-Glutamate | cytosol | 2.3.2.2 | myr:MYRA21_2349 | -
Glutathione Gamma-Glutamylaminopeptidase | H2O + GSH <-> L-Glutamate + Cys-Gly | cytosol | 2.3.2.2, 3.4.19.13 | myr:MYRA21_2349 | -
L-cysteinylglycine dipeptidase | Cys-Gly + H2O <-> Glycine + L-Cysteine | cytosol | 3.4.11.1, 3.4.11.2, 3.4.11.23 | mod:AS202_12850 or nii:Nit79A3_1360 or sula:BFU36_12375 or mpw:MPR_3178 or nco:AAW31_09975 or tid:Thein_1728 | -
Cytosol Aminopeptidase | R-S-Cysteinylglycine + H2O <-> R-S-Alanine + Glycine | cytosol | 3.4.11.1, 3.4.11.2, 3.4.11.23 | mod:AS202_12850 or nii:Nit79A3_1360 or sula:BFU36_12375 or mpw:MPR_3178 or nco:AAW31_09975 or tid:Thein_1728 | -
Glutathione:L-Amino-Acid 5-Glutamyltransferase | L-Amino acid + GSH <-> (5-L-Glutamyl)-L-amino acid + Cys-Gly | cytosol | 2.3.2.2 | myr:MYRA21_2349 | -
Isocitrate Dehydrogenase (Nadp+) | NADP + Isocitrate -> NADPH + CO2 + 2-Oxoglutarate | cytosol | 1.1.1.42 | mpw:MPR_2934 | -
S-adenosylmethioninamine:cadaverine 3-aminopropyltransferase | Cadaverine + S-Adenosylmethioninamine <-> Aminopropylcadaverine + H+ + 5-Methylthioadenosine | cytosol | 2.5.1.16 | mpw:MPR_1692 | -
GLUTATHIONE PEROXIDASE 6 | H2O2 + 2 GSH -> 2 H2O + Oxidized glutathione | cytosol | 1.11.1.9 | mpw:MPR_2357 | -
gamma-L-Glutamyl-L-cysteinyl-glycine:spermidine ligase (ADP-forming) | Spermidine + ATP + GSH -> Glutathionylspermidine + ADP + Phosphate + H+ | cytosol | 6.3.1.8, 6.3.1.9 | rrf:F11_19045 | -
gamma-L-Glutamyl-L-cysteinyl-glycine:spermidine amidase | H2O + Glutathionylspermidine <-> GSH + Spermidine | cytosol | 3.5.1.-, 3.5.1.78 | rrf:F11_19045 | -

Subsystem: Glutathione metabolism